AGORA2 Escherichia coli 2730350: Fatty acid oxidation
Organism: Escherichia coli 2730350
21 reactions and 22 genes.

- Acetyl-CoA + Butanoyl-CoA ⇌ 3-Oxohexanoyl-CoA + CoA in the cytosol. acetyl-CoA C-acyltransferase (butanoyl-CoA) (r) (EC 2.3.1.16), encoded by (WP_001392888.1 or EC2730350_RS19805 or EC2730350_RS11920 or EC2730350_RS11345 or WP_001392422.1) or (EC2730350_RS14415 or EC2730350_RS19805 or EC2730350_RS11920 or WP_000786527.1 or EC2730350_RS11345 or WP_000656029.1).
- Acetyl-CoA + Hexanoyl-CoA (n-C6:0CoA) ⇌ 3-Oxooctanoyl-CoA + CoA in the cytosol. acetyl-CoA C-acyltransferase (hexanoyl-CoA) (r) (EC 2.3.1.16), encoded by EC2730350_RS11920 or EC2730350_RS19805 or WP_001392888.1 or WP_001392422.1 or EC2730350_RS11345.
- Acetyl-CoA + Octanoyl-CoA (n-C8:0CoA) ⇌ 3-Oxodecanoyl-CoA + CoA in the cytosol. acetyl-CoA C-acyltransferase (octanoyl-CoA) (r) (EC 2.3.1.16), encoded by WP_001392888.1 or EC2730350_RS11920 or EC2730350_RS19805 or EC2730350_RS11345 or WP_001392422.1.
- Acetyl-CoA + Decanoyl-CoA (n-C10:0CoA) ⇌ 3-Oxododecanoyl-CoA + CoA in the cytosol. acetyl-CoA C-acyltransferase (decanoyl-CoA) (r) (EC 2.3.1.16), encoded by EC2730350_RS11345 or WP_001392422.1 or WP_001392888.1 or EC2730350_RS11920 or EC2730350_RS19805.
- Acetyl-CoA + Dodecanoyl-CoA (n-C12:0CoA) ⇌ 3-Oxotetradecanoyl-CoA + CoA in the cytosol. acetyl-CoA C-acyltransferase (dodecanoyl-CoA) (r) (EC 2.3.1.16), encoded by WP_001392422.1 or EC2730350_RS11345 or EC2730350_RS19805 or EC2730350_RS11920 or WP_001392888.1.
- Acetyl-CoA + Tetradecanoyl-CoA (n-C14:0CoA) ⇌ 3-oxopalmitoyl-CoA(4-) + CoA in the cytosol. acetyl-CoA C-acyltransferase (tetradecanoyl-CoA) (r) (EC 2.3.1.16), encoded by EC2730350_RS11920 or EC2730350_RS19805 or WP_001392888.1 or WP_001392422.1 or EC2730350_RS11345.
- H2O + O-Acylcarnitine ⇌ R total + L-Carnitine + H+ in the cytosol. O-Acylcarnitine acylhydrolase, encoded by WP_000815449.1 or EC2730350_RS03720.
- L-Carnitine + crotonobetainyl-CoA ⇌ L-Carnitinyl-CoA + crotonobetaine in the cytosol. crotonobetainyl-CoA: carnitine CoA transferase (EC 2.8.3.21), encoded by EC2730350_RS00130.
- gamma-butyrobetainyl-CoA + NAD+ ⇌ crotonobetainyl-CoA + H+ + NADH in the cytosol. Butyrobetainyl-CoA conversion to crotonobetainyl-CoA, no gene assigned.
- cis,cis-11,14-eicosadienoyl-CoA + H2O → CoA + Cis,Cis-11,14-Eicosadienoic Acid + H+ in the cytosol. Acylcoa Hydrolase, Cis, Cis-11, 14-Eicosadienoyl Coenzyme A, encoded by EC2730350_RS10980 or WP_000425460.1 or EC2730350_RS01615.
- (13Z,16Z)-Docosadi-13,16-enoyl-CoA + H2O ⇌ CoA + 13,16-Docosadienoic acid + 2 H+ in the cytosol. (13Z,16Z)-Docosadi-13,16-enoyl-CoA hydrolase, encoded by EC2730350_RS10980 or WP_000425460.1 or EC2730350_RS01615.
- H2O + Octanoyl-ACP (n-C8:0ACP) → acyl carrier protein + H+ + octanoate (n-C8:0) in the cytosol. fatty-acyl-ACP hydrolase (EC 3.1.2.21), encoded by EC2730350_RS10980 or EC2730350_RS01615 or WP_000425460.1.
- acyl carrier protein + Acetyl-CoA ⇌ Acetyl-ACP + CoA in the cytosol. Acetyl Coenzyme A Acp Transacylase (EC 2.3.1.38), encoded by EC2730350_RS05805 and EC2730350_RS05825.
- Decanoyl-ACP (n-C10:0ACP) + H2O ⇌ acyl carrier protein + caprate + H+ in the cytosol. fatty-acyl-ACP hydrolase, encoded by EC2730350_RS01615 or WP_000425460.1 or EC2730350_RS10980.
- acyl carrier protein + Malonyl-CoA ⇌ CoA + Malonyl-[acyl-carrier protein] in the cytosol. Malonyl Coenzyme A-Acp Transacylase (EC 2.3.1.85), encoded by EC2730350_RS05810.
- (S)-3-Hydroxyacyl-CoA + NAD+ ⇌ 3-Oxoacyl-CoA + H+ + NADH in the cytosol. (3S)-3-Hydroxyacyl-CoA:NAD+ oxidoreductase, encoded by EC2730350_RS11915 or EC2730350_RS19810.
- clupanodonyl CoA + H2O → clupanodonic acid + CoA + H+ in the cytosol. Palmitoyl Coenzyme A Hydrolase (EC 3.1.2.2), encoded by EC2730350_RS10980 or EC2730350_RS01615 or WP_000425460.1.
- 11Z,14Z,17Z-Eicosatrienoyl Coenzyme A + H2O → 11,14,17-Eicosatrienoic acid + CoA + H+ in the cytosol. Palmitoyl Coenzyme A Hydrolase (EC 3.1.2.2), encoded by EC2730350_RS10980 or WP_000425460.1 or EC2730350_RS01615.
- adrenyl coenzyme A + H2O → adrenic acid + CoA + H+ in the cytosol. Palmitoyl Coenzyme A Hydrolase (EC 3.1.2.2), encoded by EC2730350_RS01615 or WP_000425460.1 or EC2730350_RS10980.
- O2 + Palmitoyl-CoA (n-C16:0CoA) + All-trans-Retinol → Retinyl Palmitate + CoA + H2O in the cytosol. Palmitoyl-CoA:retinol O-acyltransferase, encoded by EC2730350_RS11700 or WP_024169446.1.
- H2O + leukotriene C4(2-) ⇌ L-glutamate + Leukotriene D4 in the cytosol. (5-Glutamyl)-Peptide:Amino-Acid 5-Glutamyltransferase Arachidonic Acid Metabolism (EC 3.4.19.14), encoded by WP_001391248.1.

Genes: WP_001392888.1, EC2730350_RS19805, EC2730350_RS11920, EC2730350_RS11345, WP_001392422.1, EC2730350_RS14415, WP_000786527.1, WP_000656029.1, WP_000815449.1, EC2730350_RS03720, EC2730350_RS05805, EC2730350_RS05825, EC2730350_RS10980, WP_000425460.1, EC2730350_RS01615, EC2730350_RS00130, EC2730350_RS11915, EC2730350_RS19810, EC2730350_RS05810, EC2730350_RS11700, WP_024169446.1, WP_001391248.1